One subsystem of AGORA2 Mycobacterium abscessus M172, a genome-scale metabolic model of Mycobacterium abscessus M172, version 2.01: 9 reactions and 26 genes.
Reactions are grouped by the subsystem they have in other AGORA2 strains.

1. acetyl-CoA C-acyltransferase (butanoyl-CoA) (r), EC 2.3.1.16
   Acetyl-CoA + Butanoyl-CoA <-> 3-Oxohexanoyl-CoA + Coenzyme A  (cytoplasm)
   Genes: UUK_RS0118605 or UUK_RS0118540 or UUK_RS0122545 or UUK_RS0116045 or UUK_RS0114065 or UUK_RS0111420 or UUK_RS0109200 or UUK_RS0120620 or UUK_RS0119205 or UUK_RS0109665 or UUK_RS0119745 or UUK_RS0112635 or UUK_RS0107350 or UUK_RS0119640 or UUK_RS0119745 or UUK_RS0109665 or UUK_RS0119205 or UUK_RS0120620 or UUK_RS0109200 or UUK_RS0111420 or UUK_RS0116045
   MetaNetX MNXR343

2. acetyl-CoA C-acyltransferase (hexanoyl-CoA) (r), EC 2.3.1.16
   Acetyl-CoA + Hexanoyl-CoA (n-C6:0CoA) <-> 3-Oxooctanoyl-CoA + Coenzyme A  (cytoplasm)
   Genes: UUK_RS0118605 or UUK_RS0118540 or UUK_RS0114065 or UUK_RS0111420 or UUK_RS0116045 or UUK_RS0122545 or UUK_RS0119205 or UUK_RS0109200 or UUK_RS0120620 or UUK_RS0109665 or UUK_RS0119745
   MetaNetX MNXR344

3. acetyl-CoA C-acyltransferase (octanoyl-CoA) (r), EC 2.3.1.16
   Acetyl-CoA + Octanoyl-CoA (n-C8:0CoA) <-> 3-Oxodecanoyl-CoA + Coenzyme A  (cytoplasm)
   Genes: UUK_RS0118605 or UUK_RS0118540 or UUK_RS0119745 or UUK_RS0109665 or UUK_RS0119205 or UUK_RS0120620 or UUK_RS0109200 or UUK_RS0114065 or UUK_RS0111420 or UUK_RS0116045 or UUK_RS0122545
   MetaNetX MNXR345

4. acetyl-CoA C-acyltransferase (decanoyl-CoA) (r), EC 2.3.1.16
   Acetyl-CoA + Decanoyl-CoA (n-C10:0CoA) <-> 3-Oxododecanoyl-CoA + Coenzyme A  (cytoplasm)
   Genes: UUK_RS0118605 or UUK_RS0118540 or UUK_RS0114065 or UUK_RS0111420 or UUK_RS0116045 or UUK_RS0122545 or UUK_RS0119205 or UUK_RS0109200 or UUK_RS0120620 or UUK_RS0109665 or UUK_RS0119745
   MetaNetX MNXR346

5. acetyl-CoA C-acyltransferase (dodecanoyl-CoA) (r), EC 2.3.1.16
   Acetyl-CoA + Dodecanoyl-CoA (n-C12:0CoA) <-> 3-Oxotetradecanoyl-CoA + Coenzyme A  (cytoplasm)
   Genes: UUK_RS0118605 or UUK_RS0118540 or UUK_RS0111420 or UUK_RS0114065 or UUK_RS0116045 or UUK_RS0122545 or UUK_RS0119205 or UUK_RS0120620 or UUK_RS0109200 or UUK_RS0109665 or UUK_RS0119745
   MetaNetX MNXR347

6. acetyl-CoA C-acyltransferase (tetradecanoyl-CoA) (r), EC 2.3.1.16
   Acetyl-CoA + Tetradecanoyl-CoA (n-C14:0CoA) <-> 3-oxopalmitoyl-CoA(4-) + Coenzyme A  (cytoplasm)
   Genes: UUK_RS0118605 or UUK_RS0118540 or UUK_RS0109665 or UUK_RS0119745 or UUK_RS0111420 or UUK_RS0114065 or UUK_RS0116045 or UUK_RS0122545 or UUK_RS0119205 or UUK_RS0120620 or UUK_RS0109200
   MetaNetX MNXR348

7. Acetyl Coenzyme A Carboxylase, EC 6.4.1.2
   Acetyl-CoA + ATP + Bicarbonate -> ADP + proton + Malonyl-CoA + hydrogenphosphate  (cytoplasm)
   Genes: UUK_RS0108770
   Rhea 11311; KEGG R00742; MetaNetX MNXR95219

8. Malonyl Coenzyme A-Acp Transacylase, EC 2.3.1.85
   acyl carrier protein + Malonyl-CoA <-> Coenzyme A + Malonyl-[acyl-carrier protein]  (cytoplasm)
   Genes: UUK_RS0103560 or UUK_RS0113995 or UUK_RS0112675 or UUK_RS0111825 or UUK_RS0112300
   MetaNetX MNXR35619

9. Acetyl Coenzyme A Acp Transacylase, EC 2.3.1.38
   acyl carrier protein + Acetyl-CoA <-> Acetyl-ACP + Coenzyme A  (cytoplasm)
   Genes: (UUK_RS0112055 or UUK_RS0120350) and (UUK_RS0114005 or UUK_RS0112695 or UUK_RS0124490 or UUK_RS0112705)
   MetaNetX MNXR35617

Subsystem: Fatty acid oxidation